Styrene degradation in Nonlabens dokdonensis (strain DSM 17205 / KCTC 12402 / DSW-6)
Subsystem of Path2Models BMID000000142104, a genome-scale metabolic model of Nonlabens dokdonensis (strain DSM 17205 / KCTC 12402 / DSW-6). It holds 4 reactions and 3 genes.
The model assigns no subsystems; reactions are grouped by the KEGG pathway of their KEGG reaction, so a group may be only a fragment of its pathway. Arrows are two-way because the pipeline did not curate directions.

1. Homogentisate:oxygen 1,2-oxidoreductase (decyclizing), EC 1.13.11.5
   H(+) + 4-maleylacetoacetate ⇌ homogentisate + dioxygen  (intracellular)
   Genes: DDD_0904

2. 4-fumarylacetoacetate fumarylhydrolase, EC 3.7.1.2
   H2O + 4-fumarylacetoacetate(2-) ⇌ H(+) + acetoacetate + fumarate(2-)  (intracellular)
   Genes: DDD_2334

3. 2-phenylacetamide amidohydrolase, EC 3.5.1.4
   H(+) + H2O + 2-phenylacetamide ⇌ H(+) + NH4(+) + phenylacetate  (intracellular)
   Genes: DDD_2253

4. R05551, EC 3.5.1.4, 3.5.1.49
   H2O + acrylamide ⇌ acrylate + NH4(+)  (intracellular)
   Genes: DDD_2253

Genes: DDD_0904, DDD_2334, DDD_2253